A KEGG organism pathway
Organism: Rhodococcus sp. B7740 (Prokaryotes > Bacteria > Actinomycetota > Rhodococcus)
Derived from the reference map by orthology, which does not show that the pathway is active here.

Reaction sequence 1 (genes listed for only part of it)
1) Sulfate => Adenylyl sulfate. ATP + Sulfate <=> Diphosphate + Adenylyl sulfate (R00529, EC 2.7.7.4). Catalysed by sulfate adenylyltransferase subunit 1: NY08_460; sulfate adenylyltransferase subunit 2: NY08_461.
2) Adenylyl sulfate => 3'-Phosphoadenylyl sulfate. Reaction R00509. No gene is listed for this step.
3) 3'-Phosphoadenylyl sulfate => Sulfite. Thioredoxin + 3'-Phosphoadenylyl sulfate <=> Thioredoxin disulfide + Sulfite + Adenosine 3',5'-bisphosphate (R02021, EC 1.8.4.8). Catalysed by phosphoadenosine phosphosulfate reductase: NY08_462.
4) Sulfite => Hydrogen sulfide. Hydrogen sulfide + 3 NADP+ + 3 H2O <=> Sulfite + 3 NADPH + 3 H+ (R00858, EC 1.8.1.2). Catalysed by sulfite reductase (NADPH) flavoprotein alpha-component: NY08_161, NY08_338. Alternatively: Hydrogen sulfide + 6 Oxidized ferredoxin + 3 H2O <=> Sulfite + 6 Reduced ferredoxin + 6 H+ (R00859, EC 1.8.7.1). Catalysed by sulfite reductase (ferredoxin): NY08_463.

Further reactions
- Hydrogen sulfide => L-Cysteine. O-Acetyl-L-serine + Hydrogen sulfide <=> L-Cysteine + Acetate (R00897, EC 2.5.1.47). Catalysed by cysteine synthase: NY08_4784.

The pathway described above: Sulfur cycle - Rhodococcus sp. B7740
KEGG pathway rhb01320
Class: Pathway map

Modules complete in this genome
- Cysteine biosynthesis, serine => cysteine (M00021)
